A KEGG organism pathway
Organism: Marinobacter sp. CA1 (Prokaryotes > Bacteria > other Gammaproteobacteria > Marinobacter)
Projected from a reference pathway through KEGG orthologs, so not all of it need apply to this organism.
Only part of this genome's gene assignments is listed here.

Genes
- rplA (J2887_18075): large subunit ribosomal protein L1 [K02863]
- rplJ (J2887_18070): large subunit ribosomal protein L10 [K02864]
- rplK (J2887_18080): large subunit ribosomal protein L11 [K02867]
- rplN (J2887_17975): large subunit ribosomal protein L14 [K02874]
- rplO (J2887_17930): large subunit ribosomal protein L15 [K02876]
- rplP (J2887_17990): large subunit ribosomal protein L16 [K02878]
- rplQ (J2887_17895): large subunit ribosomal protein L17 [K02879]
- rplR (J2887_17945): large subunit ribosomal protein L18 [K02881]
- rplT (J2887_14550): large subunit ribosomal protein L20 [K02887]
- rplU (J2887_17075): large subunit ribosomal protein L21 [K02888]
- rplV (J2887_18000): large subunit ribosomal protein L22 [K02890]
- rplW (J2887_18015): large subunit ribosomal protein L23 [K02892]
- rplX (J2887_17970): large subunit ribosomal protein L24 [K02895]
- rpmA (J2887_17070): large subunit ribosomal protein L27 [K02899]
- rpmB (J2887_02030): large subunit ribosomal protein L28 [K02902]
- rpmC (J2887_17985): large subunit ribosomal protein L29 [K02904]
- rplC (J2887_18025): large subunit ribosomal protein L3 [K02906]
- rpmD (J2887_17935): large subunit ribosomal protein L30 [K02907]
- rpmF (J2887_08645): large subunit ribosomal protein L32 [K02911]
- rpmG (J2887_02025): large subunit ribosomal protein L33 [K02913]
- rpmH (J2887_20635): large subunit ribosomal protein L34 [K02914]
- rpmI (J2887_14555): large subunit ribosomal protein L35 [K02916]
- ykgO (J2887_01005): large subunit ribosomal protein L36 [K02919]
- rpmJ (J2887_17920): large subunit ribosomal protein L36 [K02919]
- rplE (J2887_17965): large subunit ribosomal protein L5 [K02931]
- rplL (J2887_18065): large subunit ribosomal protein L7/L12 [K02935]
- rplI (J2887_16455): large subunit ribosomal protein L9 [K02939]
- rpsA (J2887_12390): small subunit ribosomal protein S1 [K02945]
- rpsK (J2887_17910): small subunit ribosomal protein S11 [K02948]
- rpsL (J2887_18050): small subunit ribosomal protein S12 [K02950]
- rpsM (J2887_17915): small subunit ribosomal protein S13 [K02952]
- rpsN (J2887_17960): small subunit ribosomal protein S14 [K02954]
- rpsO (J2887_03085): small subunit ribosomal protein S15 [K02956]
- rpsP (J2887_15970): small subunit ribosomal protein S16 [K02959]
- rpsQ (J2887_17980): small subunit ribosomal protein S17 [K02961]
- rpsR (J2887_16465): small subunit ribosomal protein S18 [K02963]
- rpsS (J2887_18005): small subunit ribosomal protein S19 [K02965]
- rpsB (J2887_07715): small subunit ribosomal protein S2 [K02967]
- rpsU (J2887_18365): small subunit ribosomal protein S21 [K02970]
- rpsC (J2887_17995): small subunit ribosomal protein S3 [K02982]
- rpsD (J2887_17905): small subunit ribosomal protein S4 [K02986]
- rpsE (J2887_17940): small subunit ribosomal protein S5 [K02988]
- rpsF (J2887_16470): small subunit ribosomal protein S6 [K02990]
- rpsG (J2887_18045): small subunit ribosomal protein S7 [K02992]
- rpsH (J2887_17955): small subunit ribosomal protein S8 [K02994]
- rpsI (J2887_16870): small subunit ribosomal protein S9 [K02996]

This pathway is Ribosome - Marinobacter sp. CA1.
KEGG pathway maca03010
Class: Genetic Information Processing > Translation
